Fatty Acid Degradation in an organism or community that the file does not name
Subsystem of SRR9220193.asm1 (Gibbons-Lab/2021_microbiome_course_data), a genome-scale metabolic model of an organism or community that the file does not name. It holds 4 reactions and 2 genes.
The model file names no subsystems; reactions are grouped by the subsystem or pathway that their identifiers have in BiGG, VMH, KEGG or MetaCyc, so a group may be only a fragment of its pathway.

1. Acyl-CoA dehydrogenase (hexanoyl-CoA), EC 1.3.1.44
   H+ + Trans-Hex-2-enoyl-CoA + NADH ⇌ Hexanoyl-CoA (n-C6:0CoA) + NAD+  (cytosol)

2. Fatty acid  CoA ligase  tetradecanoate
   ATP + CoA + Tetradecanoate (n-C14:0) → AMP + Diphosphate + Tetradecanoyl-CoA (n-C14:0CoA)  (cytosol)
   Genes: k141_107_54 or k141_25_5

3. Acyl-CoA dehydrogenase (tetradecanoyl-CoA), EC 1.3.99.3
   NAD+ + Tetradecanoyl-CoA (n-C14:0CoA) ⇌ H+ + NADH + Trans-Tetradec-2-enoyl-CoA  (cytosol)

4. R hydroxy acyl CoA thioesterase  C40
   (R)-3-Hydroxybutyryl-CoA + H2O → (R)-3-Hydroxybutanoate + CoA + H+  (cytosol)